One subsystem of Path2Models BMID000000142100, a genome-scale metabolic model of Chlamydia psittaci C19/98: 42 reactions and 10 genes.
The model assigns no subsystems; reactions are grouped by the KEGG pathway of their KEGG reaction, so a group may be only a fragment of its pathway. Arrows are two-way because the pipeline did not curate directions.

1. R07765, EC 1.3.1.93
   H(+) + NADH(2-) + (2E)-Octadecenoyl-[acp] ⇌ Octadecanoyl-[acyl-carrier protein] + NAD(+)  (intracellular)
   Genes: CPS0C_0428

2. Hexadecanoyl-[acyl-carrier protein]:malonyl-CoA C-acyltransferase(decarboxylating, oxoacyl- and enoyl-reducing), EC 1.3.1.9, 2.3.1.86
   H(+) + NADH(2-) + trans-Hexadec-2-enoyl-[acp] ⇌ NAD(+) + palmitoyl-[acyl-carrier protein]  (intracellular)
   Genes: CPS0C_0428

3. R07762, EC 2.3.1.179, 2.3.1.199, 2.3.1.41
   CO(2) + 3-Oxostearoyl-[acp] + holo-[acyl-carrier protein] ⇌ carboxyacetyl-[acyl-carrier protein] + palmitoyl-[acyl-carrier protein]  (intracellular)
   Genes: CPS0C_0917

4. Hexadecanoyl-[acyl-carrier protein:malonyl-CoA C-acyltransferase(decarboxylating, oxoacyl- and enoyl-reducing and thioester-hydrolysing), EC 1.3.1.10, 2.3.1.85
   H(+) + trans-Hexadec-2-enoyl-[acp] + NADPH ⇌ NADP(+) + palmitoyl-[acyl-carrier protein]  (intracellular)
   Genes: CPS0C_0428

5. R07763, EC 1.1.1.100
   H(+) + 3-Oxostearoyl-[acp] + NADPH ⇌ 3-Hydroxyoctadecanoyl-[acp] + NADP(+)  (intracellular)
   Genes: CPS0C_0536

6. R07764, EC 4.2.1.134
   H2O + (2E)-Octadecenoyl-[acp] ⇌ 3-Hydroxyoctadecanoyl-[acp]  (intracellular)
   Genes: CPS0C_0103

7. (3R)-3-Hydroxypalmitoyl-[acyl-carrier-protein]:NADP+ oxidoreductase, EC 1.1.1.100, 2.3.1.85, 2.3.1.86
   H(+) + 3-oxopalmitoyl-[acyl-carrier protein] + NADPH ⇌ (3R)-3-Hydroxypalmitoyl-[acyl-carrier protein] + NADP(+)  (intracellular)
   Genes: CPS0C_0536

8. (3R)-3-Hydroxypalmitoyl-[acyl-carrier-protein] hydro-lyase, EC 2.3.1.85, 2.3.1.86, 4.2.1.59, 4.2.1.61
   H2O + trans-Hexadec-2-enoyl-[acp] ⇌ (3R)-3-Hydroxypalmitoyl-[acyl-carrier protein]  (intracellular)
   Genes: CPS0C_0103

9. (3R)-3-Hydroxytetradecanoyl-[acyl-carrier-protein]:NADP+ oxidoreductase, EC 1.1.1.100, 2.3.1.85, 2.3.1.86
   H(+) + 3-Oxotetradecanoyl-[acp] + NADPH ⇌ (3R)-3-Hydroxytetradecanoyl-[acyl-carrier protein] + NADP(+)  (intracellular)
   Genes: CPS0C_0536

10. (3R)-3-Hydroxypalmitoyl-[acyl-carrier-protein] hydro-lyase, EC 2.3.1.85, 2.3.1.86, 4.2.1.59, 4.2.1.61
   H2O + trans-Tetradec-2-enoyl-[acp] ⇌ (3R)-3-Hydroxytetradecanoyl-[acyl-carrier protein]  (intracellular)
   Genes: CPS0C_0103

11. (3R)-3-Hydroxydodecanoyl-[acyl-carrier-protein]:NADP+ oxidoreductase, EC 1.1.1.100, 2.3.1.85, 2.3.1.86
   H(+) + 3-Oxododecanoyl-[acp] + NADPH ⇌ (R)-3-Hydroxydodecanoyl-[acp] + NADP(+)  (intracellular)
   Genes: CPS0C_0536

12. (3R)-3-Hydroxybutanoyl-[acyl-carrier-protein] hydro-lyase, EC 2.3.1.85, 2.3.1.86, 4.2.1.58, 4.2.1.59, 4.2.1.60, 4.2.1.61
   H2O + trans-Dodec-2-enoyl-[acp] ⇌ (R)-3-Hydroxydodecanoyl-[acp]  (intracellular)
   Genes: CPS0C_0103

13. (3R)-3-Hydroxydecanoyl-[acyl-carrier-protein]:NADP+ oxidoreductase, EC 1.1.1.100, 2.3.1.85, 2.3.1.86
   H(+) + 3-Oxodecanoyl-[acp] + NADPH ⇌ (3R)-3-Hydroxydecanoyl-[acyl-carrier protein] + NADP(+)  (intracellular)
   Genes: CPS0C_0536

14. (3R)-3-Hydroxybutanoyl-[acyl-carrier-protein] hydro-lyase, EC 2.3.1.85, 2.3.1.86, 4.2.1.58, 4.2.1.59, 4.2.1.60, 4.2.1.61
   H2O + trans-Dec-2-enoyl-[acp] ⇌ (3R)-3-Hydroxydecanoyl-[acyl-carrier protein]  (intracellular)
   Genes: CPS0C_0103

15. (3R)-3-Hydroxyoctanoyl-[acyl-carrier-protein]:NADP+ oxidoreductase, EC 1.1.1.100, 2.3.1.85, 2.3.1.86
   H(+) + 3-Oxooctanoyl-[acp] + NADPH ⇌ (3R)-3-Hydroxyoctanoyl-[acyl-carrier protein] + NADP(+)  (intracellular)
   Genes: CPS0C_0536

16. (3R)-3-Hydroxybutanoyl-[acyl-carrier-protein] hydro-lyase, EC 2.3.1.85, 2.3.1.86, 4.2.1.58, 4.2.1.59, 4.2.1.61
   H2O + trans-Oct-2-enoyl-[acp] ⇌ (3R)-3-Hydroxyoctanoyl-[acyl-carrier protein]  (intracellular)
   Genes: CPS0C_0103

17. (3R)-3-Hydroxyhexanoyl-[acyl-carrier-protein]:NADP+ oxidoreductase, EC 1.1.1.100, 2.3.1.85, 2.3.1.86
   H(+) + 3-Oxohexanoyl-[acp] + NADPH ⇌ (R)-3-Hydroxyhexanoyl-[acp] + NADP(+)  (intracellular)
   Genes: CPS0C_0536

18. (3R)-3-Hydroxybutanoyl-[acyl-carrier-protein] hydro-lyase, EC 2.3.1.85, 2.3.1.86, 4.2.1.58, 4.2.1.59
   H2O + trans-Hex-2-enoyl-[acp] ⇌ (R)-3-Hydroxyhexanoyl-[acp]  (intracellular)
   Genes: CPS0C_0103

19. (3R)-3-Hydroxybutanoyl-[acyl-carrier protein]:NADP+ oxidoreductase, EC 1.1.1.100, 2.3.1.85, 2.3.1.86
   H(+) + acetoacetyl-[acyl-carrier protein] + NADPH ⇌ NADP(+) + (3R)-3-Hydroxybutanoyl-[acyl-carrier protein]  (intracellular)
   Genes: CPS0C_0536

20. (3R)-3-Hydroxybutanoyl-[acyl-carrier-protein] hydro-lyase, EC 4.2.1.58, 4.2.1.59
   H2O + But-2-enoyl-[acyl-carrier protein] ⇌ (3R)-3-Hydroxybutanoyl-[acyl-carrier protein]  (intracellular)
   Genes: CPS0C_0103

21. Tetradecanoyl-[acyl-carrier protein]:malonyl-CoA C-acyltransferase(decarboxylating, oxoacyl- and enoyl-reducing and thioester-hydrolysing), EC 1.3.1.10, 2.3.1.85
   H(+) + trans-Tetradec-2-enoyl-[acp] + NADPH ⇌ NADP(+) + myristoyl-[acyl-carrier protein]  (intracellular)
   Genes: CPS0C_0428

22. Tetradecanoyl-[acyl-carrier protein]:malonyl-[acyl-carrier-protein] C-acyltransferase (decarboxylating), EC 2.3.1.179, 2.3.1.180, 2.3.1.41, 2.3.1.85, 2.3.1.86
   CO(2) + 3-oxopalmitoyl-[acyl-carrier protein] + holo-[acyl-carrier protein] ⇌ carboxyacetyl-[acyl-carrier protein] + myristoyl-[acyl-carrier protein]  (intracellular)
   Genes: CPS0C_0917

23. Acyl-[acyl-carrier-protein]:malonyl-[acyl-carrier-protein] C-acyltransferase (decarboxylating), EC 2.3.1.179, 2.3.1.180, 2.3.1.41, 2.3.1.85, 2.3.1.86
   acetyl-[acyl-carrier protein] + carboxyacetyl-[acyl-carrier protein] ⇌ acetoacetyl-[acyl-carrier protein] + CO(2) + holo-[acyl-carrier protein]  (intracellular)
   Genes: CPS0C_0534 or CPS0C_0917

24. acetyl-CoA:[acyl-carrier-protein] S-acetyltransferase, EC 2.3.1.179, 2.3.1.180, 2.3.1.38, 2.3.1.41, 2.3.1.85, 2.3.1.86
   CoA + acetyl-[acyl-carrier protein] ⇌ acetyl-CoA(4-) + holo-[acyl-carrier protein]  (intracellular)
   Genes: CPS0C_0534

25. dodecanoyl-[acyl-carrier-protein]:malonyl-[acyl-carrier-protein] C-acyltransferase (decarboxylating), EC 2.3.1.179, 2.3.1.180, 2.3.1.41, 2.3.1.85, 2.3.1.86
   CO(2) + 3-Oxotetradecanoyl-[acp] + holo-[acyl-carrier protein] ⇌ carboxyacetyl-[acyl-carrier protein] + a dodecanoyl-[acp]  (intracellular)
   Genes: CPS0C_0917

26. Dodecanoyl-[acyl-carrier protein]:malonyl-CoA C-acyltransferase(decarboxylating, oxoacyl- and enoyl-reducing), EC 1.3.1.9, 2.3.1.86
   H(+) + NADH(2-) + trans-Dodec-2-enoyl-[acp] ⇌ a dodecanoyl-[acp] + NAD(+)  (intracellular)
   Genes: CPS0C_0428

27. Dodecanoyl-[acyl-carrier protein]: malonyl-CoA C-acyltransferase(decarboxylating, oxoacyl- and enoyl-reducing and thioester-hydrolysing), EC 1.3.1.10, 2.3.1.85
   H(+) + trans-Dodec-2-enoyl-[acp] + NADPH ⇌ NADP(+) + a dodecanoyl-[acp]  (intracellular)
   Genes: CPS0C_0428

28. Decanoyl-[acyl-carrier protein]:malonyl-CoA C-acyltransferase(decarboxylating, oxoacyl- and enoyl-reducing and thioester-hydrolysing), EC 1.3.1.10, 2.3.1.85
   H(+) + trans-Dec-2-enoyl-[acp] + NADPH ⇌ decanoyl-[acyl-carrier protein] + NADP(+)  (intracellular)
   Genes: CPS0C_0428

29. Decanoyl-[acyl-carrier protein]:malonyl-[acyl-carrier-protein] C-acyltransferase (decarboxylating), EC 2.3.1.179, 2.3.1.180, 2.3.1.41, 2.3.1.85, 2.3.1.86
   CO(2) + 3-Oxododecanoyl-[acp] + holo-[acyl-carrier protein] ⇌ decanoyl-[acyl-carrier protein] + carboxyacetyl-[acyl-carrier protein]  (intracellular)
   Genes: CPS0C_0917

30. Decanoyl-[acyl-carrier protein]:malonyl-CoA C-acyltransferase(decarboxylating, oxoacyl- and enoyl-reducing), EC 1.3.1.9, 2.3.1.86
   H(+) + NADH(2-) + trans-Dec-2-enoyl-[acp] ⇌ decanoyl-[acyl-carrier protein] + NAD(+)  (intracellular)
   Genes: CPS0C_0428

31. Tetradecanoyl-[acyl-carrier protein]:malonyl-CoA C-acyltransferase(decarboxylating, oxoacyl- and enoyl-reducing), EC 1.3.1.9, 2.3.1.86
   H(+) + NADH(2-) + trans-Tetradec-2-enoyl-[acp] ⇌ myristoyl-[acyl-carrier protein] + NAD(+)  (intracellular)
   Genes: CPS0C_0428

32. Octanoyl-[acyl-carrier protein]:malonyl-CoA C-acyltransferase(decarboxylating, oxoacyl- and enoyl-reducing), EC 1.3.1.9, 2.3.1.86
   H(+) + NADH(2-) + trans-Oct-2-enoyl-[acp] ⇌ NAD(+) + octanoyl-[acyl-carrier protein]  (intracellular)
   Genes: CPS0C_0428

33. Hexanoyl-[acyl-carrier protein]:malonyl-CoA C-acyltransferase(decarboxylating, oxoacyl- and enoyl-reducing), EC 1.3.1.9, 2.3.1.86
   H(+) + NADH(2-) + trans-Hex-2-enoyl-[acp] ⇌ Hexanoyl-[acp] + NAD(+)  (intracellular)
   Genes: CPS0C_0428

34. hexanoyl-[acyl-carrier protein]:malonyl-[acyl-carrier-protein] C-acyltransferase (decarboxylating), EC 2.3.1.179, 2.3.1.180, 2.3.1.41, 2.3.1.85, 2.3.1.86
   CO(2) + 3-Oxooctanoyl-[acp] + holo-[acyl-carrier protein] ⇌ carboxyacetyl-[acyl-carrier protein] + Hexanoyl-[acp]  (intracellular)
   Genes: CPS0C_0917

35. Hexanoyl-[acyl-carrier protein]:oxoacyl- and enoyl-reducing and thioester-hydrolysing), EC 1.3.1.10, 2.3.1.85
   H(+) + trans-Hex-2-enoyl-[acp] + NADPH ⇌ Hexanoyl-[acp] + NADP(+)  (intracellular)
   Genes: CPS0C_0428

36. Octanoyl-[acyl-carrier protein]:malonyl-CoA C-acyltransferase(decarboxylating, oxoacyl- and enoyl-reducing and thioester-hydrolysing), EC 1.3.1.10, 2.3.1.85
   H(+) + trans-Oct-2-enoyl-[acp] + NADPH ⇌ NADP(+) + octanoyl-[acyl-carrier protein]  (intracellular)
   Genes: CPS0C_0428

37. Butyryl-[acyl-carrier protein]:malonyl-CoA C-acyltransferase(decarboxylating, oxoacyl- and enoyl-reducing and thioester-hydrolysing), EC 1.3.1.10
   H(+) + But-2-enoyl-[acyl-carrier protein] + NADPH ⇌ Butyryl-[acp] + NADP(+)  (intracellular)
   Genes: CPS0C_0428

38. butyryl-[acyl-carrier protein]:malonyl-[acyl-carrier-protein] C-acyltransferase (decarboxylating), EC 2.3.1.179, 2.3.1.180, 2.3.1.41, 2.3.1.85, 2.3.1.86
   CO(2) + 3-Oxohexanoyl-[acp] + holo-[acyl-carrier protein] ⇌ carboxyacetyl-[acyl-carrier protein] + Butyryl-[acp]  (intracellular)
   Genes: CPS0C_0917

39. Butyryl-[acyl-carrier protein]:malonyl-CoA C-acyltransferase(decarboxylating, oxoacyl- and enoyl-reducing), EC 1.3.1.9, 2.3.1.86
   H(+) + NADH(2-) + But-2-enoyl-[acyl-carrier protein] ⇌ Butyryl-[acp] + NAD(+)  (intracellular)
   Genes: CPS0C_0428

40. Octanoyl-[acyl-carrier protein]:malonyl-[acyl-carrier-protein] C-acyltransferase (decarboxylating), EC 2.3.1.179, 2.3.1.180, 2.3.1.41, 2.3.1.85, 2.3.1.86
   CO(2) + 3-Oxodecanoyl-[acp] + holo-[acyl-carrier protein] ⇌ carboxyacetyl-[acyl-carrier protein] + octanoyl-[acyl-carrier protein]  (intracellular)
   Genes: CPS0C_0917

41. Malonyl-CoA:[acyl-carrier-protein] S-malonyltransferase, EC 2.3.1.0, 2.3.1.39, 2.3.1.85, 2.3.1.86
   CoA + carboxyacetyl-[acyl-carrier protein] ⇌ malonyl-CoA(5-) + holo-[acyl-carrier protein]  (intracellular)
   Genes: CPS0C_0535

42. Acetyl-CoA:carbon-dioxide ligase (ADP-forming), EC 6.4.1.2
   H(+) + malonyl-CoA(5-) + ADP + phosphate ⇌ acetyl-CoA(4-) + ATP + bicarbonate  (intracellular)
   Genes: CPS0C_0382 or CPS0C_0419 or CPS0C_0608 or CPS0C_0609

Subsystem: Fatty acid biosynthesis